GCF_000154205.1_ASM15420v1_genomic (zimmmermann-kogadeeva-group/GEMsembler): UMP biosynthesis III
Organism: an organism or community that the file does not name
9 reactions and 10 genes.

reaction | equation | compartment | EC | gene rule | PMID
rxn00189_c0: L-Glutamine amidohydrolase | H2O + L-Glutamine → L-Glutamate + NH3 | cytosol | 6.3.5.5, 2.7.2.9 | (NZ_DS362243.1_119758_122949 or NZ_DS362247.1_27878_31078) and NZ_DS362243.1_118461_119534 and (NZ_DS362243.1_108174_106453 or NZ_DS362249.1_61802_62731) and NZ_DS362249.1_173636_173049 | -
rxn00414_c0: hydrogen-carbonate:L-glutamine amido-ligase (ADP-forming, carbamate-phosphorylating) | H2O + 2 ATP + L-Glutamine + H2CO3 → 2 H+ + 2 ADP + Phosphate + L-Glutamate + Carbamoylphosphate | cytosol | 6.3.5.5, 2.7.2.9 | (NZ_DS362243.1_119758_122949 or NZ_DS362247.1_27878_31078) and NZ_DS362243.1_118461_119534 | -
rxn01018_c0: Carbamoyl-phosphate:L-aspartate carbamoyltransferase | Carbamoylphosphate + L-Aspartate ⇌ H+ + Phosphate + N-Carbamoyl-L-aspartate | cytosol | 2.1.3.2 | NZ_DS362246.1_63758_64663 | -
rxn01465_c0: (S)-Dihydroorotate amidohydrolase | H2O + S-Dihydroorotate ⇌ H+ + N-Carbamoyl-L-aspartate | cytosol | 3.5.2.3 | - | -
rxn01361_c0: (S)-dihydroorotate:NAD+ oxidoreductase | NAD + S-Dihydroorotate → H+ + NADH + Orotate | cytosol | 1.3.1.14 | NZ_DS362243.1_217201_216293 | -
rxn01362_c0: Orotidine-5'-phosphate:diphosphate phospho-alpha-D-ribosyl-transferase | PRPP + Orotate → H+ + PPi + Orotidylic acid | cytosol | 2.4.2.10 | NZ_DS362234.1_87115_86522 | -
rxn00710_c0: orotidine-5'-phosphate carboxy-lyase (UMP-forming) | H+ + Orotidylic acid → CO2 + UMP | cytosol | 4.1.1.23 | NZ_DS362220.1_80834_81652 | -
rxn07456_c0: rxn07456 | 2 ATP + NH3 + H2CO3 → 2 H+ + 2 ADP + Phosphate + Carbamoylphosphate | cytosol | 6.3.5.5, 2.7.2.9 | (NZ_DS362243.1_119758_122949 or NZ_DS362247.1_27878_31078) and NZ_DS362243.1_118461_119534 | -
rxn11759_c0: 5-fluorouridine monophosphate:diphosphate phospho-alpha-D-ribosyl-transferase | PRPP + 5-FU → PPi + 5-Fluorouridine monophosphate | cytosol | 2.4.2.10 | NZ_DS362234.1_87115_86522 | -

Genes: NZ_DS362243.1_119758_122949, NZ_DS362247.1_27878_31078, NZ_DS362243.1_118461_119534, NZ_DS362243.1_108174_106453, NZ_DS362249.1_61802_62731, NZ_DS362249.1_173636_173049, NZ_DS362220.1_80834_81652, NZ_DS362246.1_63758_64663, NZ_DS362243.1_217201_216293, NZ_DS362234.1_87115_86522